iEco1345_Sakai (laurashub/BMI206IndividualProject): Inorganic Ion Transport and Metabolism
Organism: an organism or community that the file does not name
104 reactions and 75 genes.

reaction | equation | compartment | EC | gene rule | PMID
silver transport out via proton antiport | silver [cytosol] + H+ [extracellular] => silver [extracellular] + H+ [cytosol] | several | - | ECs0610 and ECs0611 and ECs0612 and ECs0613 | -
aerobactin Fe-loading reaction (spontaneous) | aerobactin minus Fe3 + Fe3+ => Aerobactin | extracellular | - | none (spontaneous) | -
aerobactin reductase | 2 Aerobactin + FADH2 => 2 aerobactin minus Fe3 + FAD + 2 Fe2+ + 2 H+ | cytosol | - | NONE | -
aerobactin secretion (to periplasm) | aerobactin minus Fe3 [cytosol] + H+ [periplasm] => aerobactin minus Fe3 [periplasm] + H+ [cytosol] | several | - | NONE | -
iron (Fe+2) transport out via proton antiport (periplasm) | Fe2+ [cytosol] + H+ [periplasm] => Fe2+ [periplasm] + H+ [cytosol] | several | - | ECs4840 | -
iron (II) transport via ABC system (periplasm) | ATP [cytosol] + Fe2+ [periplasm] + H2O [cytosol] => ADP [cytosol] + Fe2+ [cytosol] + H+ [cytosol] + Phosphate [cytosol] | several | - | (ECs4251) or (ECs4250) | -
iron (II) transport in via proton symport (periplasm) | Fe2+ [periplasm] + H+ [periplasm] => Fe2+ [cytosol] + H+ [cytosol] | several | - | ECs3271 | -
iron (+2) transport in via permease (no H+) | Fe2+ [periplasm] => Fe2+ [cytosol] | several | - | ECs3928 | -
ferroxidase | 4 Fe2+ + 4 H+ + O2 => 4 Fe3+ + 2 H2O | periplasm | 1.16.3.1 | ECs3554 | -
iron (III) transport via ABC system (periplasm to cytoplasm) | ATP [cytosol] + Fe3+ [periplasm] + H2O [cytosol] => ADP [cytosol] + Fe3+ [cytosol] + H+ [cytosol] + Phosphate [cytosol] | several | - | NONE | -
aerobactin reductase | 2 Aerobactin + Reduced FMN => 2 aerobactin minus Fe3 + 2 Fe2+ + FMN + 2 H+ | cytosol | - | NONE | -
aerobactin reductase | 2 Aerobactin + Reduced riboflavin => 2 aerobactin minus Fe3 + 2 Fe2+ + 2 H+ + Riboflavin | cytosol | - | NONE | -
arsenate reductase | arsenate + 2 Reduced glutathione => arsenite + Oxidized glutathione + H2O | cytosol | - | ECs1442 and ECs4375 | -
calcium (Ca+2) transport out via proton antiport (periplasm) | Calcium [cytosol] + H+ [periplasm] => Calcium [periplasm] + H+ [cytosol] | several | - | ECs4751 | -
calcium / sodium antiporter (1:1) | Calcium [cytosol] + Sodium [periplasm] <=> Calcium [periplasm] + Sodium [cytosol] | several | - | ECs4075 | -
chloride transport out via proton antiport (2:1) (periplasm) | 2 Chloride [periplasm] + H+ [cytosol] => 2 Chloride [cytosol] + H+ [periplasm] | several | - | (ECs2298) or (ECs0159) | -
coprogen(Fe(III)) reductase | 2 coprogen + FADH2 => 2 coprogen unloaded (no Fe(III)) + FAD + 2 Fe2+ + 2 H+ | cytosol | - | NONE | -
coprogen unloaded secretion | coprogen unloaded (no Fe(III)) [cytosol] + H+ [periplasm] => coprogen unloaded (no Fe(III)) [periplasm] + H+ [cytosol] | several | - | NONE | -
coprogen unloaded secretion (extracellular) | coprogen unloaded (no Fe(III)) [periplasm] + H+ [periplasm] => coprogen unloaded (no Fe(III)) [extracellular] + H+ [cytosol] | several | - | NONE | -
coprogen Fe-loading reaction (spontaneaous) | coprogen unloaded (no Fe(III)) + Fe3+ => coprogen | extracellular | - | none (spontaneous) | -
coprogen(Fe(III)) reductase | 2 coprogen + Reduced FMN => 2 coprogen unloaded (no Fe(III)) + 2 Fe2+ + FMN + 2 H+ | cytosol | - | NONE | -
coprogen(Fe(III)) reductase | 2 coprogen + Reduced riboflavin => 2 coprogen unloaded (no Fe(III)) + 2 Fe2+ + 2 H+ + Riboflavin | cytosol | - | NONE | -
Copper (Cu +1) ABC transporter (periplasm) | ATP [cytosol] + Cu+ [cytosol] + H2O [cytosol] => ADP [cytosol] + Cu+ [periplasm] + H+ [cytosol] + Phosphate [cytosol] | several | - | ECs3995 | -
Cuprous Oxidase (Cu+1) | 4 Cu+ + 4 H+ + O2 => 4 Cu2+ + 2 H2O | periplasm | - | ECs3550 | -
copper transport in via permease (no H+) | Cu2+ [periplasm] => Cu2+ [cytosol] | several | - | ECs3928 | -
Copper (Cu+2) ABC transporter (periplasm) | ATP [cytosol] + Cu2+ [cytosol] + H2O [cytosol] => ADP [cytosol] + Cu2+ [periplasm] + H+ [cytosol] + Phosphate [cytosol] | several | - | ECs4318 | -
Cyanide sulfurtransferase (periplasmic) | Hydrogen cyanide + Thiosulfate => H+ + Sulfite + Thiocyanate | periplasm | 2.8.1.1 | ECs4772 | -
FMNH2-dependent monooxygenase | Reduced FMN + Isethionic acid + O2 => FMN + Glycolaldehyde + H2O + H+ + Sulfite | cytosol | - | ECs4603 | -
FMNH2-dependent monooxygenase (methanesulfonate) | Reduced FMN + methanesulfonate + O2 => Formaldehyde + FMN + H2O + H+ + Sulfite | cytosol | - | ECs4620 | -
FMNH2-dependent monooxygenase (ethanesulfonate) | ethanesulfonate + Reduced FMN + O2 => Acetaldehyde + FMN + H2O + H+ + Sulfite | cytosol | - | ECs4632 | -
FMNH2-dependent monooxygenase (butanesulfonate) | butanesulfonate + Reduced FMN + O2 => Butanal + FMN + H2O + H+ + Sulfite | cytosol | - | ECs4645 | -
FMNH2-dependent monooxygenase (sulfoacetate) | Reduced FMN + O2 + sulfoacetate => FMN + Glyoxylate + H2O + H+ + Sulfite | cytosol | - | ECs4652 | -
ferric 2,3-dihydroxybenzoylserine transport via ABC system (periplasm) | ATP [cytosol] + ferric 2,3-dihydroxybenzoylserine [periplasm] + H2O [cytosol] => ADP [cytosol] + ferric 2,3-dihydroxybenzoylserine [cytosol] + H+ [cytosol] + Phosphate [cytosol] | several | - | ECs0627 and ECs0628 and ECs0629 and ECs0631 | -
release of Fe(III) from ferric 2,3-dihydroxybenzoylserine | ferric 2,3-dihydroxybenzoylserine => 2,3-dihydroxybenzoylserine + Fe3+ | cytosol | - | NONE | -
ferric-dicitrate transport via ABC system (periplasm) | ATP [cytosol] + Fe(III)hydroxamate [periplasm] + H2O [cytosol] => ADP [cytosol] + Fe(III)hydroxamate [cytosol] + H+ [cytosol] + Phosphate [cytosol] | several | - | ECs0155 and ECs0156 and ECs0157 | -
Fe(III)hydroxamate reductase | FADH2 + 2 Fe(III)hydroxamate => FAD + 2 Fe2+ + 2 Fe(III)hydoxamate, unloaded + 2 H+ | cytosol | - | NONE | -
Fe(III)hydroxamate unloaded secretion | Fe(III)hydoxamate, unloaded [cytosol] + H+ [periplasm] => Fe(III)hydoxamate, unloaded [periplasm] + H+ [cytosol] | several | - | NONE | -
Fe(III)hydroxamate unloaded secretion (extracellular) | Fe(III)hydoxamate, unloaded [periplasm] + H+ [periplasm] => Fe(III)hydoxamate, unloaded [extracellular] + H+ [cytosol] | several | - | NONE | -
Fe(III) hydroxamate Fe-loading reaction (spontaneaous) | Fe3+ + Fe(III)hydoxamate, unloaded => Fe(III)hydroxamate | extracellular | - | none (spontaneous) | -
Fe(III)hydroxamate reductase | 2 Fe(III)hydroxamate + Reduced FMN => 2 Fe2+ + 2 Fe(III)hydoxamate, unloaded + FMN + 2 H+ | cytosol | - | NONE | -
Fe(III)hydroxamate reductase | 2 Fe(III)hydroxamate + Reduced riboflavin => 2 Fe2+ + 2 Fe(III)hydoxamate, unloaded + 2 H+ + Riboflavin | cytosol | - | NONE | -
ferrichrome transport via ABC system (periplasm) | ATP [cytosol] + Ferrichrome [periplasm] + H2O [cytosol] => ADP [cytosol] + Ferrichrome [cytosol] + H+ [cytosol] + Phosphate [cytosol] | several | - | ECs0155 and ECs0156 and ECs0157 | -
Ferrichrome reductase | FADH2 + 2 Ferrichrome => FAD + 2 Fe2+ + 2 Ferrichrome minus Fe(III) + 2 H+ | cytosol | - | NONE | -
ferrichrome (minus Fe) secretion (to periplasm) | Ferrichrome minus Fe(III) [cytosol] + H+ [periplasm] => Ferrichrome minus Fe(III) [periplasm] + H+ [cytosol] | several | - | NONE | -
ferrichrome (minus Fe) secretion (to extracellular) | Ferrichrome minus Fe(III) [periplasm] + H+ [periplasm] => Ferrichrome minus Fe(III) [extracellular] + H+ [cytosol] | several | - | NONE | -
ferrichrome Fe(III)-loading reaction (spontaneous) | Fe3+ + Ferrichrome minus Fe(III) => Ferrichrome | extracellular | - | none (spontaneous) | -
Ferrichrome reductase | 2 Ferrichrome + Reduced FMN => 2 Fe2+ + 2 Ferrichrome minus Fe(III) + FMN + 2 H+ | cytosol | - | NONE | -
Ferrichrome reductase | 2 Ferrichrome + Reduced riboflavin => 2 Fe2+ + 2 Ferrichrome minus Fe(III) + 2 H+ + Riboflavin | cytosol | - | NONE | -
Fe-enterobactin transport via ABC system (periplasm) | ATP [cytosol] + Fe-enterobactin [periplasm] + H2O [cytosol] => ADP [cytosol] + Fe-enterobactin [cytosol] + H+ [cytosol] + Phosphate [cytosol] | several | - | ECs0627 and ECs0628 and ECs0629 and ECs0631 | -
Enterochelin Esterase (Fe containing) | Fe-enterobactin + 3 H2O => 3 2,3-dihydroxybenzoylserine + Fe3+ + 3 H+ | cytosol | - | ECs4258 | -
Fe-enterobactin reduction (Fe(III)-unloading) | FADH2 + 2 Fe-enterobactin => 2 Enterochelin + FAD + 2 Fe2+ + 2 H+ | cytosol | - | NONE | -
Enterochelin Esterase | Enterochelin + 3 H2O => 3 2,3-dihydroxybenzoylserine + 3 H+ | cytosol | - | ECs4258 | -
Fe-enterobactin reduction (Fe(III)-unloading) | 2 Fe-enterobactin + Reduced FMN => 2 Enterochelin + 2 Fe2+ + FMN + 2 H+ | cytosol | - | NONE | -
Fe-enterobactin reduction (Fe(III)-unloading) | 2 Fe-enterobactin + Reduced riboflavin => 2 Enterochelin + 2 Fe2+ + 2 H+ + Riboflavin | cytosol | - | NONE | -
enterochelin transport (secretion periplasm) | Enterochelin [periplasm] + H+ [periplasm] => Enterochelin [extracellular] + H+ [cytosol] | several | - | NONE | -
enterobactin Fe(III) binding (spontaneous) | Enterochelin + Fe3+ => Fe-enterobactin | extracellular | - | none (spontaneous) | -
ferroxamine transport via ABC system (periplasm) | ATP [cytosol] + ferroxamine [periplasm] + H2O [cytosol] => ADP [cytosol] + ferroxamine [cytosol] + H+ [cytosol] + Phosphate [cytosol] | several | - | ECs0155 and ECs0156 and ECs0157 | -
ferroxamine reductase | FADH2 + 2 ferroxamine => FAD + 2 Fe2+ + 2 ferroxamine minus Fe(3) + 2 H+ | cytosol | - | NONE | -
ferroxamine (minus Fe3) secretion (to periplasm) | ferroxamine minus Fe(3) [cytosol] + H+ [periplasm] => ferroxamine minus Fe(3) [periplasm] + H+ [cytosol] | several | - | NONE | -
ferroxamine (minus Fe3) secretion (to extracellular) | ferroxamine minus Fe(3) [periplasm] + H+ [periplasm] => ferroxamine minus Fe(3) [extracellular] + H+ [cytosol] | several | - | NONE | -
ferroxamine Fe3-loading reaction (spontaneous) | Fe3+ + ferroxamine minus Fe(3) => ferroxamine | extracellular | - | none (spontaneous) | -
ferroxamine reductase | 2 ferroxamine + Reduced FMN => 2 Fe2+ + 2 ferroxamine minus Fe(3) + FMN + 2 H+ | cytosol | - | NONE | -
ferroxamine reductase | 2 ferroxamine + Reduced riboflavin => 2 Fe2+ + 2 ferroxamine minus Fe(3) + 2 H+ + Riboflavin | cytosol | - | NONE | -
Hydrogen sulfide oxidation | Hydrogen sulfide + 2 O2 => 2 H+ + Sulfate | cytosol | - | NONE | -
Mercury (Hg+2) ABC transporter (periplasm) | ATP [cytosol] + H2O [cytosol] + Hg2+ [cytosol] => ADP [cytosol] + H+ [cytosol] + Hg2+ [periplasm] + Phosphate [cytosol] | several | - | ECs4318 | -
mercury (Hg+2) transport out via proton antiport (periplasm) | H+ [periplasm] + Hg2+ [cytosol] => H+ [cytosol] + Hg2+ [periplasm] | several | - | ECs4840 | -
magnesium (Mg+2) transport in/out via proton antiport (periplasm) | 2 H+ [cytosol] + magnesium [periplasm] <=> 2 H+ [periplasm] + magnesium [cytosol] | several | - | NONE | -
magnesium (+2) transport in via diffusion | magnesium [periplasm] => magnesium [cytosol] | several | - | ECs4746 | -
Magnesium (Mg+2) ABC transporter (ubtake, periplasm) | ATP [cytosol] + H2O [cytosol] + magnesium [periplasm] => ADP [cytosol] + H+ [cytosol] + magnesium [cytosol] + Phosphate [cytosol] | several | - | ECs5219 | -
molybdate transport via ABC system (periplasm) | ATP [cytosol] + H2O [cytosol] + Molybdate [periplasm] => ADP [cytosol] + H+ [cytosol] + Molybdate [cytosol] + Phosphate [cytosol] | several | - | (ECs0791 and ECs0792 and ECs0793) or (ECs3293 and ECs3294 and ECs3295 and ECs4842) or (ECs3293 and ECs3294 and ECs3295 and ECs3296) | -
nitrious oxide transport (diffusion) | Nitrous oxide [periplasm] <=> Nitrous oxide [cytosol] | several | - | none (spontaneous) | -
sodium transport out via proton antiport (cytoplasm to periplasm) | H+ [periplasm] + Sodium [cytosol] => H+ [cytosol] + Sodium [periplasm] | several | - | (ECs0922) or (ECs1721) | -
sodium proton antiporter (H:NA is 1.5) (periplasm) | 3 H+ [periplasm] + 2 Sodium [cytosol] => 3 H+ [cytosol] + 2 Sodium [periplasm] | several | - | ECs4751 | -
sodium proton antiporter (H:NA is 2) (periplasm) | 2 H+ [periplasm] + Sodium [cytosol] => 2 H+ [cytosol] + Sodium [periplasm] | several | - | ECs3290 | -
ammonia reversible transport (periplasm) | Ammonium [periplasm] <=> Ammonium [cytosol] | several | - | (ECs0505) or (spontaneous) | -
NO transport (diffusion) | Nitric oxide [periplasm] <=> Nitric oxide [cytosol] | several | - | none (spontaneous) | -
o2 transport via diffusion (periplasm) | O2 [periplasm] <=> O2 [cytosol] | several | - | none (spontaneous) | -
phosphate reversible transport via symport (periplasm) | H+ [periplasm] + Phosphate [periplasm] <=> H+ [cytosol] + Phosphate [cytosol] | several | - | ECs4365 | -
phosphate transport via ABC system (uptake, periplasm) | ATP [cytosol] + H2O [cytosol] + Phosphate [periplasm] => ADP [cytosol] + H+ [cytosol] + 2 Phosphate [cytosol] | several | - | ECs4661 and ECs4662 and ECs4663 and ECs4664 | -
SO2 transport via diffusion (periplasm) | sulfur dioxide [periplasm] <=> sulfur dioxide [cytosol] | several | - | none (spontaneous) | -
sulfate transport via ABC system (periplasm) | ATP [cytosol] + H2O [cytosol] + Sulfate [periplasm] => ADP [cytosol] + H+ [cytosol] + Phosphate [cytosol] + Sulfate [cytosol] | several | - | (ECs3293 and ECs3294 and ECs3295 and ECs3296) or (ECs0791 and ECs0792 and ECs0793) or (ECs3293 and ECs3294 and ECs3295 and ECs4842) | -
thiosulfate transport via ABC system (periplasm) | ATP [cytosol] + H2O [cytosol] + Thiosulfate [periplasm] => ADP [cytosol] + H+ [cytosol] + Phosphate [cytosol] + Thiosulfate [cytosol] | several | - | (ECs3293 and ECs3294 and ECs3295 and ECs3296) or (ECs3293 and ECs3294 and ECs3295 and ECs4842) | -
tungstate transport via ABC system (periplasm) | ATP [cytosol] + H2O [cytosol] + tungstate [periplasm] => ADP [cytosol] + H+ [cytosol] + Phosphate [cytosol] + tungstate [cytosol] | several | - | ECs0791 and ECs0792 and ECs0793 | -
Cadmium (Cd+2) ABC transporter (periplasm) | ATP [cytosol] + Cadmium [cytosol] + H2O [cytosol] => ADP [cytosol] + Cadmium [periplasm] + H+ [cytosol] + Phosphate [cytosol] | several | - | ECs4318 | -
cadmium (+2) transport in via permease (no H+) | Cadmium [periplasm] => Cadmium [cytosol] | several | - | ECs3928 | -
cadmium (Cd+2) transport out via proton antiport (periplasm) | Cadmium [cytosol] + H+ [periplasm] => Cadmium [periplasm] + H+ [cytosol] | several | - | (ECs0780) or (ECs4840) | -
Cobalt (Co+2) ABC transporter (periplasm) | ATP [cytosol] + Co2+ [cytosol] + H2O [cytosol] => ADP [cytosol] + Co2+ [periplasm] + H+ [cytosol] + Phosphate [cytosol] | several | - | ECs4318 | -
cobalt transport in via permease (no H+) | Co2+ [periplasm] => Co2+ [cytosol] | several | - | (ECs3928) or (ECs4746) | -
cobalt (Co+2) transport out via proton antiport (periplasm) | Co2+ [cytosol] + H+ [periplasm] => Co2+ [periplasm] + H+ [cytosol] | several | - | (ECs4840) or (ECs0780) | -
Potassium ABC transporter (periplasm) | ATP [cytosol] + H2O [cytosol] + potassium [periplasm] => ADP [cytosol] + H+ [cytosol] + potassium [cytosol] + Phosphate [cytosol] | several | - | ECs0724 and ECs0725 and ECs0726 | -
potassium transport out via proton antiport (periplasm) | H+ [periplasm] + potassium [cytosol] => H+ [cytosol] + potassium [periplasm] | several | - | (ECs1721) or (ECs0922) or (ECs4201) or (ECs0050) | -
potassium transport in via proton symport (periplasm) | H+ [periplasm] + potassium [periplasm] => H+ [cytosol] + potassium [cytosol] | several | - | (ECs1750) or (ECs4689) or (ECs1868 and ECs4155 and ECs4777) | -
manganese (Mn+2) transport out via proton antiport (periplasm) | H+ [periplasm] + Mn2+ [cytosol] => H+ [cytosol] + Mn2+ [periplasm] | several | - | (ECs4840) or (ECs0780) | -
manganese transport in via permease (no H+) | Mn2+ [periplasm] => Mn2+ [cytosol] | several | - | ECs3928 | -
Nickle (Ni+2) ABC transporter (periplasm) | ATP [cytosol] + H2O [cytosol] + nickel [cytosol] => ADP [cytosol] + H+ [cytosol] + nickel [periplasm] + Phosphate [cytosol] | several | - | ECs4318 | -
nickel (+2) transport in via permease (no H+) | nickel [periplasm] => nickel [cytosol] | several | - | ECs4746 | -
nickle (Ni+2) transport out via proton antiport (periplasm) | H+ [periplasm] + nickel [cytosol] => H+ [cytosol] + nickel [periplasm] | several | - | (ECs4840) or (ECs0780) | -
nickel transport via ABC system (uptake, periplasm) | ATP [cytosol] + H2O [cytosol] + nickel [periplasm] => ADP [cytosol] + H+ [cytosol] + nickel [cytosol] + Phosphate [cytosol] | several | - | (ECs4343 and ECs4344 and ECs4345 and ECs4346 and ECs4347) or (ECs5219) | -
nitrite transport in via proton symport, reversible (periplasm) | H+ [periplasm] + Nitrite [periplasm] <=> H+ [cytosol] + Nitrite [cytosol] | several | - | (ECs4218) or (ECs1728) | -
nitrate transport in via nitrite antiport (periplasm) | Nitrite [cytosol] + Nitrate [periplasm] => Nitrite [periplasm] + Nitrate [cytosol] | several | - | (ECs1728) or (ECs2072) | -
Zinc (Zn+2) ABC transporter (periplasm) | ATP [cytosol] + H2O [cytosol] + Zinc [cytosol] => ADP [cytosol] + H+ [cytosol] + Phosphate [cytosol] + Zinc [periplasm] | several | - | ECs4318 | -
zinc transport in via permease (no H+) | Zinc [periplasm] => Zinc [cytosol] | several | - | ECs3928 | -
zinc (Zn+2) transport out via proton antiport (periplasm) | H+ [periplasm] + Zinc [cytosol] => H+ [cytosol] + Zinc [periplasm] | several | - | (ECs0780) or (ECs4840) | -
zinc (Zn+2) transport via ABC system (periplasm) | ATP [cytosol] + H2O [cytosol] + Zinc [periplasm] => ADP [cytosol] + H+ [cytosol] + Phosphate [cytosol] + Zinc [cytosol] | several | - | ECs2567 and ECs2568 and ECs2569 | -

Genes: ECs0610, ECs0611, ECs0612, ECs0613, NONE, ECs1442, ECs4375, ECs4751, ECs4075, ECs4318, ECs0780, ECs4840, ECs3928, ECs2298, ECs0159, ECs4746, ECs3995, ECs3550, ECs4772, ECs4258, ECs4603, ECs4620, ECs4632, ECs4645, ECs4652, ECs4251, ECs4250, ECs3271, ECs0627, ECs0628, ECs0629, ECs0631, ECs0155, ECs0156, ECs0157, ECs3554, ECs0724, ECs0725, ECs0726, ECs1750, ECs4689, ECs1868, ECs4155, ECs4777, ECs1721, ECs0922, ECs4201, ECs0050, ECs5219, ECs0791, ECs0792, ECs0793, ECs3293, ECs3294, ECs3295, ECs4842, ECs3296, ECs3290, ECs0505, ECs4343, ECs4344, ECs4345, ECs4346, ECs4347, ECs4218, ECs1728, ECs2072, ECs4365, ECs4661, ECs4662, ECs4663, ECs4664, ECs2567, ECs2568, ECs2569